Rickettsia prowazekii str. Madrid E (ModelSEED/ProjectNotebooks): Fatty acid elongation
Organism: Rickettsia prowazekii str. Madrid E
6 reactions and 1 gene.
The model file names no subsystems; reactions are grouped by the subsystem or pathway that their identifiers have in BiGG, VMH, KEGG or MetaCyc, so a group may be only a fragment of its pathway.

1. Acetyl-CoA:acetyl-CoA C-acetyltransferase (rxn00874), EC 2.3.1.16, 2.3.1.9
   Acetyl-CoA + Butyryl-CoA ⇌ CoA + 3-Oxohexanoyl-CoA  (cytosol)
   Genes: peg_693

2. myristoyl-CoA:acetylCoA C-myristoyltransferase (rxn02804), EC 2.3.1.155, 2.3.1.16
   Myristoyl-CoA + Acetyl-CoA ⇌ CoA + 3-Oxopalmitoyl-CoA  (cytosol)
   Genes: peg_693

3. Octanoyl-CoA:acetyl-CoA C-acyltransferase (rxn02680), EC 2.3.1.16
   Acetyl-CoA + Octanoyl-CoA ⇌ CoA + 3-Oxodecanoyl-CoA  (cytosol)
   Genes: peg_693

4. Lauroyl-CoA:acetyl-CoA C-acyltransferase (rxn06510), EC 2.3.1.16
   Acetyl-CoA + Lauroyl-CoA ⇌ 3-Oxotetradecanoyl-CoA + CoA  (cytosol)
   Genes: peg_693

5. Decanoyl-CoA:acetyl-CoA C-acyltransferase (rxn03243), EC 2.3.1.16
   Decanoyl-CoA + Acetyl-CoA ⇌ CoA + 3-Oxododecanoyl-CoA  (cytosol)
   Genes: peg_693

6. Hexanoyl-CoA:acetyl-CoA C-acyltransferase (rxn03248), EC 2.3.1.16
   Acetyl-CoA + Hexanoyl-CoA ⇌ 3-Oxooctanoyl-CoA + CoA  (cytosol)
   Genes: peg_693